Reactions with no subsystem in Streptococcus pneumoniae R6 (part 3 of 3)
Subsystem of Streptococcus_pneumoniae_R6_SEED_model (yw595/SEED), a genome-scale metabolic model of Streptococcus pneumoniae R6. It holds 481 reactions and 222 genes.

- ATP + GTP <=> AMP + Guanosine 5'-triphosphate,3'-diphosphate in the cytosol. ATP:GTP 3'-pyrophosphotransferase (EC 2.7.6.5), encoded by (peg.1004) or (peg.1486).
- Mg_Mg [extracellular] => Mg_Mg [cytosol]. magnesium transport in/out via permease (no H+) (EC 1.A.35.-.-), encoded by peg.1594 and peg.170.
- H+ + Malonyl-acyl-carrierprotein- + 10-methyl-undecanoyl-ACP => CO2 + ACP + 12-methyl-3-oxo-tridecanoyl-ACP in the cytosol. 10-methyl-undecanoyl-ACP:malonyl-[acyl-carrier-protein] C-acyltransferase (decarboxylating) (EC 2.3.1.0), encoded by peg.2118 and peg.377.
- NADPH + H+ + 12-methyl-3-oxo-tridecanoyl-ACP <=> NADP + 12-methyl-3-hydroxy-tridecanoyl-ACP in the cytosol. 12-methyl-3-oxo-tridecanoyl-ACP:NADP+ oxidoreductase (EC 1.1.1.0), encoded by peg.381.
- 12-methyl-3-hydroxy-tridecanoyl-ACP <=> H2O + 12-methyl-trans-tridec-2-enoyl-ACP in the cytosol. 12-methyl-3-hydroxy-tridecanoyl-ACP hydro-lyase (EC 4.2.1.0), encoded by peg.384.
- NADPH + H+ + ALCTT <=> NADP + 2,3-Dihydroxy-isovalerate in the cytosol. 2,3-Dihydroxy-3-methylbutanoate:NADP+ oxidoreductase (isomerizing) (EC 1.1.1.86), encoded by peg.403.
- H2O [cytosol] + ATP [cytosol] + Gly-Cys [extracellular] => ADP [cytosol] + Phosphate [cytosol] + Gly-Cys [cytosol]. Gly-Cys ABC transporters (EC 3.A.1.5.-), encoded by (peg.1190) or (peg.1381) or (peg.1702 and peg.1703 and peg.1704 and peg.1705 and peg.2196) or (peg.327).
- GTP + Cytidine <=> GDP + CMP in the cytosol. GTP:cytidine 5'-phosphotransferase (EC 2.7.1.48), encoded by peg.1089.
- H2O [cytosol] + ATP [cytosol] + L-methionine R-oxide [extracellular] => ADP [cytosol] + Phosphate [cytosol] + H+ [cytosol] + L-methionine R-oxide [cytosol]. L-methionine R-oxide transport via ABC system, encoded by peg.147 and peg.149 and peg.150.
- H2O [cytosol] + ATP [cytosol] + L-Leucine [extracellular] => ADP [cytosol] + Phosphate [cytosol] + H+ [cytosol] + L-Leucine [cytosol]. L-Leucine-ABC transport (EC 3.6.3.22), encoded by peg.2191 and peg.659 and peg.661 and peg.662 and peg.663.
- ATP + NH3 + Undecaprenyl-diphospho-N-acetylmuramoyl-(N-acetylglucosamine)-L-alanyl-D-glutamyl-L-lysyl-D-alanyl-D-alanine => ADP + Phosphate + H+ + Undecaprenyl-diphospho-N-acetylmuramoyl-(N-acetylglucosamine)-L-alanyl-D-glutaminyl-L-lysyl-D-alanyl-D-alanine in the cytosol. Undecaprenyl-diphospho-N-acetylmuramoyl-(N-acetylglucosamine)- (EC 6.3.1.2), encoded by peg.444.
- 24 ATP + 24 D-Alanine + Isopentadecanoyllipoteichoic acid (n=24), linked, unsubstituted => 24 PPi + 24 AMP + Isopentadecanoyllipoteichoic acid (n=24), linked, D-alanine substituted in the cytosol. isopentadecanoyl-lipoteichoic acid synthesis (n=24), unlinked, D-alanine substituted, encoded by peg.1976.
- ATP + H+ + Lipoate <=> PPi + Lipoyl-AMP in the cytosol. ATP:lipoate adenylyltransferase (EC 2.7.7.63), encoded by peg.1047.
- H2O [cytosol] + ATP [cytosol] + L-alanylglycine [extracellular] => ADP [cytosol] + Phosphate [cytosol] + H+ [cytosol] + L-alanylglycine [cytosol]. Dipeptide transport via ABC system (ala-gly) (EC 3.6.3.23, 3.A.1.5.-), encoded by (peg.1190) or (peg.1381) or (peg.1702 and peg.1703 and peg.1704 and peg.1705 and peg.2196) or (peg.327).
- ATP + H2CO3 + AIR => ADP + Phosphate + H+ + 5'-Phosphoribosyl-4-carboxy-5-aminoimidazole in the cytosol. NCAIR synthetase and NCAIR mutase, encoded by peg.2075 and peg.2138.
- ADP [cytosol] + Phosphate [cytosol] + 4 H+ [extracellular] <=> H2O [cytosol] + ATP [cytosol] + 3 H+ [cytosol]. ATP synthase (four protons for one ATP) (EC 3.6.3.14, 7.1.2.2), encoded by peg.1358 and peg.1359 and peg.1360 and peg.1361 and peg.1362 and peg.1363 and peg.1364 and peg.1365.
- ATP + Sedoheptulose7-phosphate <=> ADP + Sedoheptulose 1,7-bisphosphate in the cytosol. ATP:Sedoheptulose 7-phosphate 1-phosphotransferase (EC 2.7.1.11), encoded by peg.796.
- L-Lysine + H+ => CO2 + Cadaverine in the cytosol. L-Lysine carboxy-lyase (EC 4.1.1.18), encoded by peg.816.
- H+ + Malonyl-acyl-carrierprotein- + 8-methyl-nonanoyl-ACP => CO2 + ACP + 10-methyl-3-oxo-undecanoyl-ACP in the cytosol. 8-methyl-nonanoyl-ACP:malonyl-[acyl-carrier-protein] C-acyltransferase (decarboxylating) (EC 2.3.1.0), encoded by peg.2118 and peg.377.
- NADPH + H+ + 10-methyl-3-oxo-undecanoyl-ACP <=> NADP + 10-methyl-3-hydroxy-undecanoyl-ACP in the cytosol. 10-methyl-3-oxo-undecanoyl-ACP:NADP+ oxidoreductase (EC 1.1.1.0), encoded by peg.381.
- 10-methyl-3-hydroxy-undecanoyl-ACP <=> H2O + 10-methyl-trans-undec-2-enoyl-ACP in the cytosol. 10-methyl-3-hydroxy-undecanoyl-ACP hydro-lyase (EC 4.2.1.0), encoded by peg.384.
- Phosphate + N-Ribosylnicotinamide <=> Nicotinamide + Ribose 1-phosphate in the cytosol. N-Ribosylnicotinamide:orthophosphate ribosyltransferase (EC 2.4.2.1), encoded by (peg.734) or (peg.738).
- Phosphate + Nicotinate D-ribonucleoside <=> Niacin + Ribose 1-phosphate in the cytosol. Nicotinate D-ribonucleoside:orthophosphate ribosyltransferase (EC 2.4.2.1), encoded by (peg.734) or (peg.738).
- H2O + 4-(Phosphonooxy)-threonine => Phosphate + H+ + 4-Hydroxy-L-threonine in the cytosol. O-Phospho-4-hydroxy-L-threonine phospho-lyase (adding water) (EC 4.2.3.1), encoded by peg.1875.
- ATP + CoA + H+ + ocdca => PPi + AMP + strcoa in the cytosol. fatty-acid--CoA ligase (octadecanoate) (EC 6.2.1.3), encoded by peg.966.
- H2O [cytosol] + ATP [cytosol] + Phosphate [extracellular] <=> ADP [cytosol] + 2 Phosphate [cytosol] + H+ [cytosol]. Orthophosphate-ABC transport (EC 3.6.3.27, 3.A.1.7.-, 7.3.2.1), encoded by (peg.1252 and peg.1253 and peg.1255 and peg.1256 and peg.1254) or (peg.1893 and peg.1895 and peg.2190 and peg.1894).
- H+ + hexadecanoyl-acp + Malonyl-acyl-carrierprotein- => CO2 + ACP + 3-Oxooctodecanoyl-ACP in the cytosol. 3-Oxooctodecanoyl-ACP:malonyl-[acyl-carrier-protein] C-acyltransferase (decarboxylating) (EC 2.3.1.0), encoded by peg.2118 and peg.377.
- NADPH + H+ + 3-Oxooctodecanoyl-ACP <=> NADP + 3-Hydroxyoctodecanoyl-ACP in the cytosol. 3-Hydroxyoctodecanoyl-ACP:NADP+ oxidoreductase (EC 1.1.1.0), encoded by peg.381.
- 3-Hydroxyoctodecanoyl-ACP <=> H2O + trans-Octodec-2-enoyl-ACP in the cytosol. trans-Octodec-2-enoyl-ACP hydro-lyase (EC 4.2.1.0), encoded by peg.384.
- H2O [cytosol] + ATP [cytosol] + Gly-Met [extracellular] => ADP [cytosol] + Phosphate [cytosol] + H+ [cytosol] + Gly-Met [cytosol]. Dipeptide transport via ABC system (gly-met) (EC 3.6.3.23, 3.A.1.5.-), encoded by (peg.1190) or (peg.1381) or (peg.1702 and peg.1703 and peg.1704 and peg.1705 and peg.2196) or (peg.327).
- 24 ATP + 24 D-Alanine + Palmitoyllipoteichoic acid (n=24), linked, unsubstituted => 24 PPi + 24 AMP + Palmitoyllipoteichoic acid (n=24), linked, D-alanine substituted in the cytosol. palmitoyl-lipoteichoic acid synthesis (n=24), unlinked, D-alanine substituted, encoded by peg.1976.
- H+ [extracellular] + Uracil [extracellular] <=> H+ [cytosol] + Uracil [cytosol]. Uracil ion-coupled transport (EC 2.A.40.-.-), encoded by peg.1164.
- H+ + Malonyl-acyl-carrierprotein- + 4-methyl-pentanoyl-ACP => CO2 + ACP + 6-methyl-3-oxo-heptanoyl-ACP in the cytosol. 4-methyl-pentanoyl-ACP:malonyl-[acyl-carrier-protein] C-acyltransferase (decarboxylating) (EC 2.3.1.0), encoded by peg.2118 and peg.377.
- NADPH + H+ + 6-methyl-3-oxo-heptanoyl-ACP <=> NADP + 6-methyl-3-hydroxy-heptanoyl-ACP in the cytosol. 6-methyl-3-oxo-heptanoyl-ACP:NADP+ oxidoreductase (EC 1.1.1.0), encoded by peg.381.
- 6-methyl-3-hydroxy-heptanoyl-ACP <=> H2O + 6-methyl-trans-hept-2-enoyl-ACP in the cytosol. 6-methyl-3-hydroxy-heptanoyl-ACP hydro-lyase (EC 4.2.1.0), encoded by peg.384.
- H2O [cytosol] + ATP [cytosol] + Gly-Tyr [extracellular] => ADP [cytosol] + Phosphate [cytosol] + Gly-Tyr [cytosol]. Gly-Try ABC transporters (EC 3.A.1.5.-), encoded by (peg.1190) or (peg.1381) or (peg.1702 and peg.1703 and peg.1704 and peg.1705 and peg.2196) or (peg.327).
- UDP-N-acetylglucosamine <=> UDP-N-acetyl-D-galactosamine in the cytosol. UDP-N-acetyl-D-glucosamine 4-epimerase (EC 5.1.3.7), encoded by (peg.1459) or (peg.1645) or (peg.1681).
- 24 ATP + 24 D-Alanine + Isohexadecanoyllipoteichoic acid (n=24), linked, unsubstituted => 24 PPi + 24 AMP + Isohexadecanoyllipoteichoic acid (n=24), linked, D-alanine substituted in the cytosol. isohexadecanoyl-lipoteichoic acid synthesis (n=24), unlinked, D-alanine substituted, encoded by peg.1976.
- UTP + Cytidine <=> UDP + CMP in the cytosol. UTP:cytidine 5'-phosphotransferase (EC 2.7.1.48), encoded by peg.1089.
- ATP + CoA + H+ + octadecenoate => PPi + AMP + Octadecenoyl-CoA in the cytosol. fatty-acid--CoA ligase (octadecenoate) (EC 6.2.1.3), encoded by peg.966.
- ATP + CoA + H+ + fa1 => PPi + AMP + fa1coa in the cytosol. FACOAL140(ISO) (EC 6.2.1.3), encoded by peg.966.
- H2O + Manninotriose <=> Galactose + Melibiose in the cytosol. rxn03838 (EC 3.2.1.22), encoded by peg.1711.
- H2O + Melitose <=> Sucrose + Galactose in the cytosol. Raffinose galactohydrolase (EC 3.2.1.22), encoded by peg.1711.
- H2O + Stachyose <=> Galactose + Melitose in the cytosol. a-galactosidase (stachyose) (EC 3.2.1.22), encoded by peg.1711.
- H2O [cytosol] + ATP [cytosol] + Ala-His [extracellular] => ADP [cytosol] + Phosphate [cytosol] + H+ [cytosol] + Ala-His [cytosol]. Dipeptide transport via ABC system (ala-his) (EC 3.6.3.23, 3.A.1.5.-), encoded by (peg.1190) or (peg.1381) or (peg.1702 and peg.1703 and peg.1704 and peg.1705 and peg.2196) or (peg.327).
- 24 ATP + 24 D-Alanine + Myristoyllipoteichoic acid (n=24), linked, unsubstituted => 24 PPi + 24 AMP + 2 H+ + Myristoyllipoteichoic acid (n=24), linked, D-alanine substituted in the cytosol. myristoyl-lipoteichoic acid synthesis (n=24), unlinked, D-alanine substituted, encoded by peg.1976.
- H2O [cytosol] + ATP [cytosol] + L-Cysteine [extracellular] => ADP [cytosol] + Phosphate [cytosol] + H+ [cytosol] + L-Cysteine [cytosol]. Cysteine uptake (EC 3.6.3.21), encoded by (peg.146) or (peg.2290).
- H2O [cytosol] + ATP [cytosol] + BIOT [extracellular] => ADP [cytosol] + Phosphate [cytosol] + H+ [cytosol] + BIOT [cytosol]. Biotin ABC transporter, encoded by peg.691.
- L-Arginine [extracellular] + Ornithine [cytosol] <=> L-Arginine [cytosol] + Ornithine [extracellular]. arginine/ornithine antiporter, encoded by peg.1956.
- H2O [cytosol] + ATP [cytosol] + gly-glu-L [extracellular] => ADP [cytosol] + Phosphate [cytosol] + H+ [cytosol] + gly-glu-L [cytosol]. Dipeptide transport via ABC system (gly-glu), encoded by (peg.1190) or (peg.1381) or (peg.1702 and peg.1703 and peg.1704 and peg.1705 and peg.2196) or (peg.327).
- H2O [cytosol] + ATP [cytosol] + Spermidine [extracellular] => ADP [cytosol] + Phosphate [cytosol] + H+ [cytosol] + Spermidine [cytosol]. Spermidine-ABC transport (EC 3.6.3.31), encoded by peg.1242 and peg.1243 and peg.1245 and peg.2094.
- Nicotinamide ribonucleotide [extracellular] <=> Nicotinamide ribonucleotide [cytosol]. NMN permease, encoded by peg.1672.
- ATP + Nicotinamide ribonucleotide <=> NAD + PPi in the cytosol. ATP:nicotinamide-nucleotide adenylyltransferase (EC 2.7.7.18), encoded by peg.1590.
- H2O [cytosol] + ATP [cytosol] + Gly-Leu [extracellular] => ADP [cytosol] + Phosphate [cytosol] + Gly-Leu [cytosol]. Gly-Leu ABC transporters (EC 3.A.1.5.-), encoded by (peg.1190) or (peg.1381) or (peg.1702 and peg.1703 and peg.1704 and peg.1705 and peg.2196) or (peg.327).
- H2O [cytosol] + ATP [cytosol] + Mn2+ [extracellular] => ADP [cytosol] + Phosphate [cytosol] + Mn2+ [cytosol] + H+ [cytosol]. Manganese-ABC transport (EC 3.6.3.35, 3.A.1.15.-, 7.2.2.c), encoded by peg.1491 and peg.1492 and peg.1493.
- 2 O2- => O2 + H2O2 in the cytosol. Superoxide:superoxide oxidoreductase (EC 1.15.1.1), encoded by peg.674.
- H2O [cytosol] + ATP [cytosol] + Pb [cytosol] => ADP [cytosol] + Phosphate [cytosol] + H+ [cytosol] + Pb [extracellular]. Lead (Pb+2) ABC transporter, encoded by peg.641.
- ATP + Cytidine <=> ADP + CMP in the cytosol. ATP:cytidine 5'-phosphotransferase (EC 2.7.1.48), encoded by peg.1089.
- Co2+ [extracellular] => Co2+ [cytosol]. cobalt transport in/out via permease (no H+), encoded by peg.1594 and peg.170.
- H2O [cytosol] + ATP [cytosol] + ala-L-asp-L [extracellular] => ADP [cytosol] + Phosphate [cytosol] + H+ [cytosol] + ala-L-asp-L [cytosol]. Dipeptide transport via ABC system (ala-asp) (EC 3.6.3.23, 3.A.1.5.-), encoded by (peg.1190) or (peg.1381) or (peg.1702 and peg.1703 and peg.1704 and peg.1705 and peg.2196) or (peg.327).
- ATP + CoA + H+ + fa6 => PPi + AMP + fa6coa in the cytosol. FACOAL160(ISO) (EC 6.2.1.3), encoded by peg.966.
- H+ [extracellular] + K+ [cytosol] <=> H+ [cytosol] + K+ [extracellular]. potassium transport out via proton antiport (EC 2.A.37.-.-), encoded by (peg.2277 and peg.70) or (peg.426 and peg.427).
- H2O [cytosol] + ATP [cytosol] + Maltohexaose [extracellular] => ADP [cytosol] + Phosphate [cytosol] + H+ [cytosol] + Maltohexaose [cytosol]. maltohexaose transport via ABC system, encoded by peg.1915 and peg.1916 and peg.2181.
- ATP + CoA + H+ + fa4 => PPi + AMP + fa4coa in the cytosol. FACOAL150(anteiso) (EC 6.2.1.3), encoded by peg.966.
- H2O [cytosol] + ATP [cytosol] + Cys-Gly [extracellular] => ADP [cytosol] + Phosphate [cytosol] + H+ [cytosol] + Cys-Gly [cytosol]. Dipeptide transport via ABC system (cgly) (EC 3.6.3.23, 3.A.1.5.-), encoded by (peg.1190) or (peg.1381) or (peg.1702 and peg.1703 and peg.1704 and peg.1705 and peg.2196) or (peg.327).
- H2O [cytosol] + ATP [cytosol] + L-Proline [extracellular] => ADP [cytosol] + Phosphate [cytosol] + H+ [cytosol] + L-Proline [cytosol]. L-Proline-ABC transport (EC 3.6.3.22), encoded by peg.1675 and peg.1676.
- H2O [cytosol] + ATP [cytosol] + Maltose [extracellular] => ADP [cytosol] + Phosphate [cytosol] + H+ [cytosol] + Maltose [cytosol]. Maltose-ABC transport (EC 3.6.3.18, 3.6.3.19, 3.A.1.1.-), encoded by (peg.1436) or (peg.1616 and peg.1617 and peg.1618) or (peg.1708 and peg.1709 and peg.1710) or (peg.1915 and peg.1916 and peg.2181).
- H2O [cytosol] + ATP [cytosol] + Gly-Phe [extracellular] => ADP [cytosol] + Phosphate [cytosol] + Gly-Phe [cytosol]. Gly-Phe ABC transporters (EC 3.A.1.5.-), encoded by (peg.1190) or (peg.1381) or (peg.1702 and peg.1703 and peg.1704 and peg.1705 and peg.2196) or (peg.327).
- 24 ATP + 24 D-Alanine + Isotetradecanoyllipoteichoic acid (n=24), linked, unsubstituted => 24 PPi + 24 AMP + Isotetradecanoyllipoteichoic acid (n=24), linked, D-alanine substituted in the cytosol. isotetradecanoyl-lipoteichoic acid synthesis (n=24), unlinked, D-alanine substituted, encoded by peg.1976.
- H2O [cytosol] + ATP [cytosol] + Thiamin [extracellular] => ADP [cytosol] + Phosphate [cytosol] + H+ [cytosol] + Thiamin [cytosol]. Thiamin-ABC transport (EC 7.6.2.p), encoded by peg.632 and peg.633.
- ATP + CoA + H+ + hexadecenoate => PPi + AMP + Hexadecenoyl-CoA in the cytosol. fatty-acid--CoA ligase (hexadecenoate), peroxisomal (EC 6.2.1.3), encoded by peg.966.
- ATP + CoA + H+ + fa3 => PPi + AMP + fa3coa in the cytosol. FACOAL150(ISO) (EC 6.2.1.3), encoded by peg.966.
- H2O [cytosol] + ATP [cytosol] + Putrescine [extracellular] => ADP [cytosol] + Phosphate [cytosol] + H+ [cytosol] + Putrescine [cytosol]. Putrescine-ABC transport (EC 3.6.3.31), encoded by peg.1242 and peg.1243 and peg.1245 and peg.2094.
- NAD + Dihydrolipoamide <=> NADH + H+ + Lipoamide in the cytosol. Dihydrolipoamide:NAD+ oxidoreductase (EC 1.8.1.4), encoded by peg.1048.
- 2-Hydroxymuconate <=> 4-Oxalocrotonate in the cytosol. 4-oxalocrotonate tautomerase (EC 5.3.2.-), encoded by peg.921.
- O2 + S-Dihydroorotate => H2O2 + Orotate in the cytosol. (S)-Dihydroorotate:oxygen oxidoreductase (EC 1.3.3.1), encoded by (peg.672) or (peg.865 and peg.866).
- PRPP + Orotate => PPi + Orotidylic acid in the cytosol. Orotidine-5'-phosphate:pyrophosphate phosphoribosyltransferase (EC 2.4.2.10), encoded by peg.614.
- H+ + Orotidylic acid => CO2 + UMP in the cytosol. Orotidine-5'-phosphate carboxy-lyase (EC 4.1.1.23), encoded by peg.613.
- Isopentenyldiphosphate + Farnesyldiphosphate => PPi + Geranylgeranyl diphosphate in the cytosol. trans,trans-Farnesyl-diphosphate:isopentenyl-diphosphate (EC 2.5.1.29), encoded by peg.1086.
- Isopentenyldiphosphate + Geranylgeranyl diphosphate => PPi + pendp in the cytosol. GGTT (EC 2.5.1.81), encoded by peg.1086.
- Isopentenyldiphosphate + pendp => PPi + all-trans-Hexaprenyl diphosphate in the cytosol. PPTT (EC 2.5.1.33), encoded by peg.1086.
- Isopentenyldiphosphate + all-trans-Hexaprenyl diphosphate => PPi + all-trans-Heptaprenyl diphosphate in the cytosol. trans-hexaprenyltranstransferase (EC 2.5.1.30), encoded by peg.1086.
- Isopentenyldiphosphate + all-trans-Heptaprenyl diphosphate => PPi + Farnesylfarnesylgeraniol in the cytosol. rxn12008 (EC 2.5.1.-), encoded by peg.1086.
- H2O [cytosol] + ATP [cytosol] + ala-L-Thr-L [extracellular] => ADP [cytosol] + Phosphate [cytosol] + H+ [cytosol] + ala-L-Thr-L [cytosol]. Dipeptide transport via ABC system (ala-thr) (EC 3.A.1.5.-), encoded by (peg.1190) or (peg.1381) or (peg.1702 and peg.1703 and peg.1704 and peg.1705 and peg.2196) or (peg.327).
- H+ + Malonyl-acyl-carrierprotein- + 12-methyl-tridecanoyl-ACP => CO2 + ACP + 14-methyl-3-oxo-pentadecanoyl-ACP in the cytosol. 12-methyl-tridecanoyl-ACP:malonyl-[acyl-carrier-protein] C-acyltransferase (decarboxylating) (EC 2.3.1.0), encoded by peg.2118 and peg.377.
- NADPH + H+ + 14-methyl-3-oxo-pentadecanoyl-ACP <=> NADP + 14-methyl-3-hydroxy-pentadecanoyl-ACP in the cytosol. 14-methyl-3-oxo-pentadecanoyl-ACP:NADP+ oxidoreductase (EC 1.1.1.0), encoded by peg.381.
- 14-methyl-3-hydroxy-pentadecanoyl-ACP <=> H2O + 14-methyl-trans-pentadec-2-enoyl-ACP in the cytosol. 14-methyl-3-hydroxy-pentadecanoyl-ACP hydro-lyase (EC 4.2.1.0), encoded by peg.384.
- K+ [extracellular] <=> K+ [cytosol]. Potassium uptake (EC 1.A.1.-.-), encoded by peg.1595.
- AMP + H+ + Triphosphate <=> ADP + PPi in the cytosol. adenylate kinase (Inorganic triphosphate) (EC 2.7.4.3), encoded by peg.210.
- H+ + H2CO3 <=> H2O + CO2 in the cytosol. Carbonic acid hydro-lyase (EC 4.2.1.1), encoded by peg.2270.
- H2O [cytosol] + ATP [cytosol] + D-Methionine [extracellular] => ADP [cytosol] + Phosphate [cytosol] + H+ [cytosol] + D-Methionine [cytosol]. D-Methionine-ABC transport (EC 7.4.2.j), encoded by peg.147 and peg.149 and peg.150.
- 24 ATP + H+ + 24 D-Alanine + Anteisopentadecanoyllipoteichoic acid (n=24), linked, unsubstituted => 24 PPi + 24 AMP + Anteisopentadecanoyllipoteichoic acid (n=24), linked, D-alanine substituted in the cytosol. anteisopentadecanoyl-lipoteichoic acid synthesis (n=24), unlinked, D-alanine substituted, encoded by peg.1976.
- H2O [cytosol] + ATP [cytosol] + ala-L-glu-L [extracellular] => ADP [cytosol] + Phosphate [cytosol] + H+ [cytosol] + ala-L-glu-L [cytosol]. Dipeptide transport via ABC system (ala-glu) (EC 3.A.1.5.-), encoded by (peg.1190) or (peg.1381) or (peg.1702 and peg.1703 and peg.1704 and peg.1705 and peg.2196) or (peg.327).
- H2O [cytosol] + ATP [cytosol] + Gly-Gln [extracellular] => ADP [cytosol] + Phosphate [cytosol] + H+ [cytosol] + Gly-Gln [cytosol]. Dipeptide transport via ABC system (gly-gln) (EC 3.6.3.23, 3.A.1.5.-), encoded by (peg.1190) or (peg.1381) or (peg.1702 and peg.1703 and peg.1704 and peg.1705 and peg.2196) or (peg.327).
- H2O [cytosol] + ATP [cytosol] + gly-pro-L [extracellular] => ADP [cytosol] + Phosphate [cytosol] + H+ [cytosol] + gly-pro-L [cytosol]. Dipeptide transport via ABC system (gly-pro-L) (EC 3.A.1.5.-), encoded by (peg.1190) or (peg.1381) or (peg.1702 and peg.1703 and peg.1704 and peg.1705 and peg.2196) or (peg.327).
- H2O + gly-pro-L => Glycine + H+ + L-Proline in the cytosol. aminopeptidase, encoded by (peg.172) or (peg.992).
- H2O [cytosol] + ATP [cytosol] + L-Methionine [extracellular] => ADP [cytosol] + Phosphate [cytosol] + L-Methionine [cytosol] + H+ [cytosol]. L-Methionine ABC transport (EC 3.6.3.22), encoded by peg.147 and peg.149 and peg.150.
- H+ [extracellular] + L-Isoleucine [extracellular] <=> H+ [cytosol] + L-Isoleucine [cytosol]. Branched chain amino acid:H+ symporter (Isoleucine), encoded by peg.551.
- H+ [extracellular] + K+ [extracellular] + Cd2+ [cytosol] <=> H+ [cytosol] + K+ [cytosol] + Cd2+ [extracellular]. cadminum transport out via antiport, encoded by peg.1670.
- H2O [cytosol] + ATP [cytosol] + gly-asn-L [extracellular] => ADP [cytosol] + Phosphate [cytosol] + H+ [cytosol] + gly-asn-L [cytosol]. Dipeptide transport via ABC system (gly-asn) (EC 3.A.1.5.-), encoded by (peg.1190) or (peg.1381) or (peg.1702 and peg.1703 and peg.1704 and peg.1705 and peg.2196) or (peg.327).
- H2O + PPi => 2 Phosphate + 2 H+ in the cytosol. Pyrophosphate phosphohydrolase (EC 3.6.1.1), encoded by peg.1388.
- ATP + CoA + H+ + fa12 => PPi + AMP + fa12coa in the cytosol. FACOAL170(anteiso) (EC 6.2.1.3), encoded by peg.966.
- H2O [cytosol] + ATP [cytosol] + Cd2+ [cytosol] => ADP [cytosol] + Phosphate [cytosol] + H+ [cytosol] + Cd2+ [extracellular]. cadmium transport out via ABC system (EC 3.6.3.3, 3.6.3.46, 3.A.3.-.-), encoded by peg.641.
- H2O [cytosol] + ATP [cytosol] + Amylotriose [extracellular] => ADP [cytosol] + Phosphate [cytosol] + H+ [cytosol] + Amylotriose [cytosol]. Maltotriose transport via ABC system (EC 3.6.3.18), encoded by peg.1915 and peg.1916 and peg.2181.
- UDP-N-acetylglucosamine + Phosphoenolpyruvate <=> Phosphate + H+ + UDP-N-acetylglucosamine enolpyruvate in the cytosol. Phosphoenolpyruvate:UDP-N-acetyl-D-glucosamine (EC 2.5.1.7), encoded by (peg.1779) or (peg.989).
- NADPH + H+ + UDP-N-acetylglucosamine enolpyruvate => NADP + UDP-MurNAc in the cytosol. UDP-N-acetylmuramate:NADP+ oxidoreductase (EC 1.1.1.158, 1.3.1.98), encoded by peg.2248.
- ATP + CoA + H+ + Myristic acid => PPi + AMP + Myristoyl-CoA in the cytosol. fatty-acid--CoA ligase (tetradecanoate) (EC 6.2.1.3), encoded by peg.966.
- NAD + CoA + ACTN <=> NADH + Acetyl-CoA + H+ + Acetaldehyde in the cytosol. Acetoin dehydrogenase (EC 2.3.1.190), encoded by peg.1048 and peg.1050 and peg.1051 and peg.2261.
- Acetyl-CoA + Dihydrolipoamide <=> CoA + S-Acetyldihydrolipoamide in the cytosol. acetyl-CoA:enzyme N6-(dihydrolipoyl)lysine S-acetyltransferase (EC 2.3.1.12), encoded by peg.2261.
- 2 Acetyl-CoA <=> CoA + Acetoacetyl-CoA in the cytosol. Acetyl-CoA:acetyl-CoA C-acetyltransferase (EC 2.3.1.9), encoded by GAPFILLING.
- H2O [cytosol] + ATP [cytosol] + Ala-Gln [extracellular] => ADP [cytosol] + Phosphate [cytosol] + H+ [cytosol] + Ala-Gln [cytosol]. Dipeptide transport via ABC system (ala-gln) (EC 3.6.3.23, 3.A.1.5.-), encoded by (peg.1190) or (peg.1381) or (peg.1702 and peg.1703 and peg.1704 and peg.1705 and peg.2196) or (peg.327).
- ATP + 2 D-Alanine => ADP + Phosphate + H+ + Ala-Ala in the cytosol. D-AlanineD-Alanine ligase (ADP-forming) (EC 6.3.2.4), encoded by peg.1514.
- ATP + Ala-Ala + UDP-N-acetylmuramoyl-L-alanyl-D-gamma-glutamyl-meso-2-6-diaminopimelate => ADP + Phosphate + H+ + UDP-N-acetylmuramoyl-L-alanyl-D-glutamyl-6-carboxy-L-lysyl-D-alanyl- D-alanine in the cytosol. UDP-N-acetylmuramoyl-L-alanyl-D-glutamyl-meso-2,6- (EC 6.3.2.15), encoded by peg.1513.
- S-Dihydroorotate + Ubiquinone-8 => Orotate + Ubiquinol-8 in the cytosol. dihydoorotic acid dehydrogenase (quinone8) (EC 1.3.3.1, 1.3.5.2), encoded by (peg.672) or (peg.865 and peg.866).
- H+ [extracellular] + Riboflavin [extracellular] <=> H+ [cytosol] + Riboflavin [cytosol]. riboflavin transport in/out via proton symport, encoded by peg.2200.
- H2O [cytosol] + ATP [cytosol] + L-Isoleucine [extracellular] => ADP [cytosol] + Phosphate [cytosol] + H+ [cytosol] + L-Isoleucine [cytosol]. L-Isoleucine-ABC transport (EC 3.6.3.22), encoded by peg.2191 and peg.659 and peg.661 and peg.662 and peg.663.
- H+ + Malonyl-acyl-carrierprotein- + 6-methyl-heptanoyl-ACP => CO2 + ACP + 8-methyl-3-oxo-nonanoyl-ACP in the cytosol. 6-methyl-heptanoyl-ACP:malonyl-[acyl-carrier-protein] C-acyltransferase (decarboxylating) (EC 2.3.1.0), encoded by peg.2118 and peg.377.
- NADPH + H+ + 8-methyl-3-oxo-nonanoyl-ACP <=> NADP + 8-methyl-3-hydroxy-nonanoyl-ACP in the cytosol. 8-methyl-3-oxo-nonanoyl-ACP:NADP+ oxidoreductase (EC 1.1.1.0), encoded by peg.381.
- 8-methyl-3-hydroxy-nonanoyl-ACP <=> H2O + 8-methyl-trans-non-2-enoyl-ACP in the cytosol. 8-methyl-3-hydroxy-nonanoyl-ACP hydro-lyase (EC 4.2.1.0), encoded by peg.384.
- H2O + ATP => ADP + Phosphate + H+ in the cytosol. ATP phosphohydrolase (protein-secreting) (EC 3.6.1.3), spontaneous (no gene).
- H+ + 2-isopropyl-3-oxosuccinate => CO2 + 4MOP in the cytosol. 2-Oxo-4-methyl-3-carboxypentanoate decarboxylation, spontaneous (no gene).
- H2O + 5-Hydroxyisourate => CO2 + (R)-Allantoin in the cytosol. rxn04132, spontaneous (no gene).
- H2O + 5-Hydroxyisourate => CO2 + Allantoin in the cytosol. rxn04133, spontaneous (no gene).
- H2O [cytosol] => H2O [extracellular]. H2Ot5, spontaneous (no gene).
- CO2 [extracellular] <=> CO2 [cytosol]. CO2 transport via diffusion, spontaneous (no gene).
- O2 [extracellular] <=> O2 [cytosol]. O2 transport via diffusion, spontaneous (no gene).
- H+ + 2-Amino-3-oxo-4-phosphonooxybutyrate => CO2 + 3-Amino-2-oxopropyl phosphate in the cytosol. rxn05116, spontaneous (no gene).
- L-2-Amino-6-oxopimelate => H2O + H+ + tetrahydrodipicolinate in the cytosol. rxn03012 (EC 3.5.99.-), spontaneous (no gene).
- 2 H+ + Carbamate <=> CO2 + NH3 in the cytosol. carbamate hydro-lyase (EC 4.2.1.104), spontaneous (no gene).
- H+ + L-2-Amino-acetoacetate => CO2 + Aminoacetone in the cytosol. L-2-amino-3-oxobutanoate decarboxylation (spontaneous), spontaneous (no gene).
- H+ + 5-Hydroxy-2-oxo-4-ureido-2,5-dihydro-1H-imidazole-5-carboxylate => CO2 + (R)-Allantoin in the cytosol. rxn04457, spontaneous (no gene).
- H+ + 5-Hydroxy-2-oxo-4-ureido-2,5-dihydro-1H-imidazole-5-carboxylate => CO2 + Allantoin in the cytosol. rxn04456 (EC 4.1.1.-), spontaneous (no gene).
- 2-Aminoadipate 6-semialdehyde => H2O + H+ + delta1-Piperideine-6-L-carboxylate in the cytosol. 2-Aminoadipate 6-semialdehyde (EC 1.4.1.18), spontaneous (no gene).
- 2-Oxo-6-aminocaproate => H2O + H+ + delta1-Piperideine-2-carboxylate in the cytosol. 6-Amino-2-oxohexanoate cyclation, spontaneous (no gene).
- Urea [extracellular] <=> Urea [cytosol]. Urea transport via facilitate diffusion, spontaneous (no gene).
- Sulfate [extracellular] + H+ [extracellular] <=> Sulfate [cytosol] + H+ [cytosol]. sulfate transport in via proton symport (EC 2.A.53.-.-), encoded by UNIVERSAL.
- Cl- [extracellular] <=> Cl- [cytosol]. chlorideion transport out via diffusion, encoded by UNIVERSAL.
- H2O [cytosol] + ATP [cytosol] + Mg_Mg [extracellular] => ADP [cytosol] + Phosphate [cytosol] + H+ [cytosol] + Mg_Mg [cytosol]. magnesium transport via ABC system (EC 3.6.3.2, 7.2.2.m), encoded by UNIVERSAL.
- H2O [cytosol] + ATP [cytosol] + fe3 [extracellular] => ADP [cytosol] + Phosphate [cytosol] + H+ [cytosol] + fe3 [cytosol]. Fe3+-ABC transport (EC 3.6.3.30, 7.2.2.e), encoded by UNIVERSAL.
- H2O [cytosol] + ATP [cytosol] + Fe2+ [extracellular] => ADP [cytosol] + Phosphate [cytosol] + H+ [cytosol] + Fe2+ [cytosol]. iron (II) transport via ABC system, encoded by UNIVERSAL.
- UDP-glucose + 1,2-Diacyl-sn-glycerol dioctadecanoyl <=> UDP + Monoglucosyl-1,2 distearoylglycerol in the cytosol. stearoyl-UDP-glucosyltransferase (monoglucosyl), encoded by INITIALGAPFILLING.
- UDP-glucose + Monoglucosyl-1,2 distearoylglycerol <=> UDP + Diglucosyl-1,2 distearoylglycerol in the cytosol. stearoyl-UDP-glucosyltransferase (diglucosyl), encoded by INITIALGAPFILLING.
- UDP-glucose + 1,2-Diisoheptadecanoyl-sn-glycerol <=> UDP + Monoglucosyl-1,2 diisoheptadecanoylglycerol in the cytosol. isoheptadecanoyl-UDP-glucosyltransferase (monoglucosyl), encoded by INITIALGAPFILLING.
- UDP-glucose + Monoglucosyl-1,2 diisoheptadecanoylglycerol <=> UDP + Diglucosyl-1,2 diisoheptadecanoylglycerol in the cytosol. isoheptadecanoyl-UDP-glucosyltransferase (diglucosyl), encoded by INITIALGAPFILLING.
- UDP-glucose + 1,2-Dianteisoheptadecanoyl-sn-glycerol <=> UDP + Monoglucosyl-1,2 dianteisoheptadecanoylglycerol in the cytosol. anteisoheptadecanoyl-UDP-glucosyltransferase (monoglucosyl), encoded by INITIALGAPFILLING.
- UDP-glucose + Monoglucosyl-1,2 dianteisoheptadecanoylglycerol <=> UDP + Diglucosyl-1,2 dianteisoheptadecanoylglycerol in the cytosol. anteisoheptadecanoyl-UDP-glucosyltransferase (diglucosyl), encoded by INITIALGAPFILLING.
- UDP-N-acetylglucosamine <=> UDP-N-acetyl-D-mannosamine in the cytosol. UDP-N-acetyl-D-glucosamine 2-epimerase (EC 5.1.3.14), encoded by GAPFILLING.
- H2O + 3-Methyl-2-oxobutanoate + 5-10-Methylenetetrahydrofolate <=> Tetrahydrofolate + 2-Dehydropantoate in the cytosol. 5,10-Methylenetetrahydrofolate:3-methyl-2-oxobutanoate (EC 2.1.2.11), encoded by GAPFILLING.
- H2O + NAD + Glycolaldehyde <=> NADH + 2 H+ + Glycolate in the cytosol. glycolaldehyde:NAD+ oxidoreductase (EC 1.2.1.21), encoded by GAPFILLING.
- NADP + Glycolate <=> NADPH + Glyoxalate + H+ in the cytosol. Glycolate:NADP+ oxidoreductase (EC 1.1.1.79), encoded by GAPFILLING.
- HMG-CoA <=> H2O + 3-Methylglutaconyl-CoA in the cytosol. (S)-3-Hydroxy-3-methylglutaryl-CoA hydro-lyase (EC 4.2.1.18), encoded by GAPFILLING.
- ATP + H2CO3 + Dimethylacryloyl-CoA <=> ADP + Phosphate + H+ + 3-Methylglutaconyl-CoA in the cytosol. 3-Methylcrotonoyl-CoA:carbon-dioxide ligase (ADP-forming) (EC 6.4.1.4), encoded by GAPFILLING.
- LL-2,6-Diaminopimelate <=> meso-2,6-Diaminopimelate in the cytosol. LL-2,6-Diaminoheptanedioate 2-epimerase (EC 5.1.1.7), encoded by GAPFILLING.
- NAD + CoA + 3MOP <=> NADH + CO2 + 2-Methylbutyryl-CoA in the cytosol. (S)-3-methyl-2-oxopentanoate:NAD+ 2-oxidoreductase (EC 1.2.1.25), encoded by GAPFILLING.
- FAD + Isovaleryl-CoA <=> FADH2 + Dimethylacryloyl-CoA in the cytosol. 3-Methylbutanoyl-CoA:(acceptor) 2,3-oxidoreductase (EC 1.3.99.3), encoded by GAPFILLING.
- 3 H2O + 7,8-Dihydroneopterin 3'-triphosphate => 3 Phosphate + 3 H+ + Dihydroneopterin in the cytosol. 2-Amino-4-hydroxy-6-(erythro-1,2,3-trihydroxypropyl) (EC 3.1.3.1), encoded by GAPFILLING.
- 16 NADPH + 23 H+ + Acetoacetyl-ACP + 7 Malonyl-acyl-carrierprotein- => 8 H2O + 16 NADP + 7 CO2 + 7 ACP + Octadecanoyl-ACP in the cytosol. C180SN, encoded by GAPFILLING.
- H2O [cytosol] + ATP [cytosol] + Ca2+ [extracellular] => ADP [cytosol] + Phosphate [cytosol] + Ca2+ [cytosol] + H+ [cytosol]. calcium transport via ABC system (EC 3.6.3.-), encoded by GAPFILLING.
- O2 + 2 H+ + CoproporphyrinogenIII <=> 2 H2O + 2 CO2 + ProtoporphyrinogenIX in the cytosol. Coproporphyrinogen:oxygen oxidoreductase(decarboxylating) (EC 1.3.3.3), encoded by peg.1265.
- Zn2+ [cytosol] + H+ [extracellular] + K+ [extracellular] <=> Zn2+ [extracellular] + H+ [cytosol] + K+ [cytosol]. ZN2t4, encoded by peg.1670.
- H2O [cytosol] + ATP [cytosol] + Zn2+ [extracellular] => ADP [cytosol] + Phosphate [cytosol] + Zn2+ [cytosol] + H+ [cytosol]. Zinc-ABC transport (EC 3.A.1.15.-, 7.2.2.s), encoded by peg.1974 and peg.2157.
- H2O [cytosol] + ATP [cytosol] + Cu2+ [extracellular] => ADP [cytosol] + Phosphate [cytosol] + Cu2+ [cytosol] + H+ [cytosol]. Copper transport via ABC system, encoded by peg.641.
- H2O [cytosol] + ATP [cytosol] + Cu2+ [cytosol] => ADP [cytosol] + Phosphate [cytosol] + Cu2+ [extracellular] + H+ [cytosol]. Copper export via ATPase (EC 3.6.3.-, 3.6.3.4, 3.A.3.-.-), encoded by peg.641.
- S-Adenosyl-homocysteine + H+ + 5-Methyltetrahydropteroyltri-L-glutamate <=> S-Adenosyl-L-methionine + Tetrahydropteroyltri-L-glutamate in the cytosol. Methyltransferase (EC 2.1.1.-), encoded by peg.2154.
- S-Adenosyl-L-methionine + 2-Demethylmenaquinone 8 => S-Adenosyl-homocysteine + H+ + Menaquinone 8 in the cytosol. S-adenosylmethione:2-demethylmenaquinone methyltransferase, encoded by peg.1435.
- S-Dihydroorotate + Menaquinone 8 => Orotate + Menaquinol 8 in the cytosol. dihydroorotic acid (menaquinone-8) (EC 1.3.3.1), encoded by (peg.672) or (peg.865 and peg.866).